HealthyGEM (ssbio/Alveolar-Macrophage): Transport reactions (part 9 of 13)
Organism: Homo sapiens
2501 reactions and 430 genes.

- acyl-CoA pool [cytosol] => acyl-CoA pool [mitochondria]. MAR00578, no gene assigned. PMID 1550861.
- 5(S)-HPETE [cytosol] <=> 5(S)-HPETE [mitochondria]. MAR00962, no gene assigned.
- 5-oxo-6-trans-LTB4 [cytosol] <=> 5-oxo-6-trans-LTB4 [mitochondria]. MAR01145, no gene assigned.
- 5-oxo-(6E)-12-epi-LTB4 [cytosol] <=> 5-oxo-(6E)-12-epi-LTB4 [mitochondria]. MAR01187, no gene assigned.
- 20-COOH-10,11-dihydro-LTB4 [cytosol] <=> 20-COOH-10,11-dihydro-LTB4 [mitochondria]. MAR01243, no gene assigned.
- cholesterol-STAR [cytosol] <=> cholesterol-STAR [mitochondria]. MAR01925, no gene assigned.
- pregnenolone [cytosol] <=> pregnenolone [mitochondria]. MAR01936, no gene assigned.
- 11-deoxycortisol [cytosol] => 11-deoxycortisol [mitochondria]. MAR01994, no gene assigned. PMID 15583024.
- 11-deoxycorticosterone [cytosol] => 11-deoxycorticosterone [mitochondria]. MAR02008, no gene assigned. PMID 15583024.
- vitamin D3 [cytosol] + H+ [inner mitochondria] => H+ [mitochondria] + vitamin D3 [mitochondria]. MAR02116, encoded by FOSL1.
- calcitriol + H+ + NADPH + O2 => calcitetrol + H2O + NADP+ in the mitochondria. calcitriol,adrenodoxin:oxygen oxidoreductase (24-hydroxylating) (EC 1.14.13.126), encoded by CYP24A1.
- 2-methyl-3-oxopropanoate [cytosol] <=> 2-methyl-3-oxopropanoate [mitochondria]. MAR03762, no gene assigned.
- fumarate [cytosol] + Pi [mitochondria] => fumarate [mitochondria] + Pi [cytosol]. MAR03971, encoded by SLC25A10.
- nicotinamide D-ribonucleotide [cytosol] <=> nicotinamide D-ribonucleotide [mitochondria]. MAR04266, no gene assigned.
- pantetheine [cytosol] <=> pantetheine [mitochondria]. MAR04720, no gene assigned.
- N-pantothenoylcysteine [cytosol] <=> N-pantothenoylcysteine [mitochondria]. MAR04729, no gene assigned.
- protoporphyrinogen IX [cytosol] => protoporphyrinogen IX [mitochondria]. MAR04754, encoded by ABCB6.
- protoporphyrin [cytosol] <=> protoporphyrin [mitochondria]. MAR04756, encoded by ABCB6.
- heme [cytosol] <=> heme [mitochondria]. MAR04760, encoded by ABCB6. PMID 17785948.
- malonate [cytosol] + Pi [mitochondria] => malonate [mitochondria] + Pi [cytosol]. MAR04870, encoded by SLC25A10. PMID 14598172, 10585886, 4424886, 4441366, 5099217, 8329439.
- H2O [cytosol] <=> H2O [mitochondria]. MAR04888, encoded by AQP8. PMID 3888072, 4684694.
- CoA [cytosol] <=> CoA [mitochondria]. MAR04914, encoded by SLC25A16 or SLC25A42. PMID 14598172, 19429682.
- urea [cytosol] <=> urea [mitochondria]. MAR04951, encoded by AQP9. PMID 10505683, 10747366, 11546670, 12571750, 12856182, 8514890, 9124577.
- thymine [cytosol] => thymine [mitochondria]. MAR04979, no gene assigned. PMID 12838422, 168203, 3728675, 8438778, 12006583, 14747464, 16595656, 17187757, 17279066, 6778226, 7479738, 7419607, 1260500.
- guanosine [mitochondria] => guanosine [cytosol]. MAR05036, encoded by SLC29A1. PMID 12838422, 12006583, 14747464, 16595656, 17187757, 17279066, 7479738.
- guanosine [cytosol] <=> guanosine [extracellular]. MAR05037, encoded by SLC29A1 or SLC29A2. PMID 12838422, 12006583, 14747464, 16595656, 17187757, 17279066, 7479738.
- guanosine [extracellular] + Na+ [extracellular] => guanosine [cytosol] + Na+ [cytosol]. MAR05129, encoded by SLC28A2 or SLC28A3. PMID 12856181, 10772724.
- guanosine [cytosol] <=> guanosine [lysosome]. MAR07729, encoded by SLC29A3.
- guanosine [extracellular] + H+ [extracellular] <=> guanosine [cytosol] + H+ [cytosol]. Guanosine Transport in via Proton Symport Reversible, encoded by SLC28A3.
- guanosine [extracellular] + 2 Na+ [extracellular] => guanosine [cytosol] + 2 Na+ [cytosol]. MAR06360, encoded by SLC28A3. PMID 12856181.
- Pi [cytosol] + H+ [inner mitochondria] => H+ [mitochondria] + Pi [mitochondria]. MAR05043, encoded by SLC25A3. PMID 14598172, 18406340, 2670944, 8132483.
- mitoApo-[ACP] [cytosol] => mitoApo-[ACP] [mitochondria]. MAR05222, no gene assigned.
- STAR [mitochondria] => STAR [cytosol]. MAR05225, no gene assigned.
- ADP [cytosol] + ATP [mitochondria] <=> ADP [mitochondria] + ATP [cytosol]. ATP:ADP phosphatransferase, encoded by SLC25A5 or SLC25A4 or FASN. PMID 1459, 18406340, 8132483, 14598172.
- Pi [mitochondria] + sn-glycerol-3-phosphate [cytosol] => Pi [cytosol] + sn-glycerol-3-phosphate [mitochondria]. MAR06389, encoded by SLC37A1. PMID 12811562.
- 13-carboxy-alpha-tocotrienol [cytosol] => 13-carboxy-alpha-tocotrienol [mitochondria]. MAR06431, no gene assigned.
- 3-carboxy-alpha-chromanol [cytosol] <=> 3-carboxy-alpha-chromanol [mitochondria]. MAR06438, no gene assigned.
- 13-carboxy-gamma-tocotrienol [cytosol] => 13-carboxy-gamma-tocotrienol [mitochondria]. MAR06446, no gene assigned.
- gamma-carboxyethyl-hydroxychroman [mitochondria] => gamma-carboxyethyl-hydroxychroman [cytosol]. MAR06454, no gene assigned.
- 13-carboxy-gamma-tocopherol [cytosol] => 13-carboxy-gamma-tocopherol [mitochondria]. MAR06469, no gene assigned.
- 13-carboxy-alpha-tocopherol [cytosol] => 13-carboxy-alpha-tocopherol [mitochondria]. MAR06481, no gene assigned.
- hydrogen-cyanide [cytosol] <=> hydrogen-cyanide [mitochondria]. MAR06517, no gene assigned.
- all-trans-decaprenyl-diphosphate [cytosol] <=> all-trans-decaprenyl-diphosphate [mitochondria]. MAR06902, no gene assigned.
- H+ [cytosol] => H+ [mitochondria]. MAR07638, encoded by SLC25A14 or UCP1 or UCP3 or UCP2.
- glyoxalate [cytosol] <=> glyoxalate [mitochondria]. MAR07708, no gene assigned.
- succinyl-CoA [cytosol] + H+ [inner mitochondria] => H+ [mitochondria] + succinyl-CoA [mitochondria]. MAR07757, encoded by DBI.
- SAH [cytosol] + SAM [mitochondria] <=> SAH [mitochondria] + SAM [cytosol]. MAR07769, encoded by SLC25A26. PMID 14674884.
- vitamin D2 [cytosol] <=> vitamin D2 [mitochondria]. MAR07995, no gene assigned.
- L-3-amino-isobutanoate [mitochondria] => L-3-amino-isobutanoate [cytosol]. MAR08089, encoded by ABAT.
- acetaldehyde [cytosol] <=> acetaldehyde [mitochondria]. MAR08356, no gene assigned.
- lactaldehyde [cytosol] <=> lactaldehyde [mitochondria]. MAR08505, no gene assigned.
- (R)-S-lactoylglutathione [cytosol] <=> (R)-S-lactoylglutathione [mitochondria]. MAR08510, no gene assigned.
- indole-3-acetaldehyde [cytosol] <=> indole-3-acetaldehyde [mitochondria]. MAR08562, no gene assigned.
- cob(II)alamin [cytosol] => cob(II)alamin [mitochondria]. MAR08614, encoded by SLC25A4.
- hydroxypyruvate [cytosol] <=> hydroxypyruvate [mitochondria]. MAR08776, no gene assigned.
- agmatine [cytosol] <=> agmatine [mitochondria]. MAR09194, no gene assigned.
- 5-oxo-6-trans-LTB4 [cytosol] <=> 5-oxo-6-trans-LTB4 [peroxisome]. MAR01144, no gene assigned.
- 5-oxo-(6E)-12-epi-LTB4 [cytosol] <=> 5-oxo-(6E)-12-epi-LTB4 [peroxisome]. MAR01188, no gene assigned.
- 20-COOH-10,11-dihydro-LTB4 [cytosol] <=> 20-COOH-10,11-dihydro-LTB4 [peroxisome]. MAR01242, no gene assigned.
- (R)-mevalonate [cytosol] <=> (R)-mevalonate [peroxisome]. MAR01443, encoded by SLC16A1. PMID 17180682.
- (6Z,9Z,12Z,15Z,18Z)-tetracosapentaenoyl-CoA [cytosol] <=> (6Z,9Z,12Z,15Z,18Z)-tetracosapentaenoyl-CoA [peroxisome]. MAR02407, encoded by ABCD1.
- (6Z,9Z,12Z,15Z,18Z,21Z)-tetracosahexaenoyl-CoA [cytosol] <=> (6Z,9Z,12Z,15Z,18Z,21Z)-tetracosahexaenoyl-CoA [peroxisome]. MAR02509, encoded by ABCD1.
- ATP [cytosol] + H2O [cytosol] + propanoyl-CoA [cytosol] => ADP [cytosol] + H+ [cytosol] + Pi [cytosol] + propanoyl-CoA [peroxisome]. MAR03008, encoded by IDH3G or ABCD1 or SLC6A8 or SRPK3 or BCAP31. PMID 18619829.
- ATP [cytosol] + H2O [cytosol] + palmitoyl-CoA [cytosol] => ADP [cytosol] + H+ [cytosol] + palmitoyl-CoA [peroxisome] + Pi [cytosol]. MAR03011, encoded by IDH3G or ABCD1 or SLC6A8 or SRPK3 or BCAP31. PMID 18619829.
- ATP [cytosol] + H2O [cytosol] + linoleoyl-CoA [cytosol] => ADP [cytosol] + H+ [cytosol] + linoleoyl-CoA [peroxisome] + Pi [cytosol]. MAR03013, encoded by IDH3G or ABCD1 or SLC6A8 or SRPK3 or BCAP31. PMID 18619829.
- arachidonyl-CoA [cytosol] + ATP [cytosol] + H2O [cytosol] => ADP [cytosol] + arachidonyl-CoA [peroxisome] + H+ [cytosol] + Pi [cytosol]. MAR03014, encoded by IDH3G or ABCD1 or SLC6A8 or SRPK3 or BCAP31. PMID 18619829.
- (13Z)-eicosenoyl-CoA [cytosol] + ATP [cytosol] + H2O [cytosol] => (13Z)-eicosenoyl-CoA [peroxisome] + ADP [cytosol] + H+ [cytosol] + Pi [cytosol]. MAR03017, encoded by IDH3G or ABCD1 or SLC6A8 or SRPK3 or BCAP31. PMID 18619829.
- tricosanoyl-CoA [cytosol] <=> tricosanoyl-CoA [peroxisome]. MAR03018, encoded by ABCD1.
- (15Z)-tetracosenoyl-CoA [cytosol] => (15Z)-tetracosenoyl-CoA [peroxisome]. MAR03020, encoded by ABCD1.
- 12,15,18,21-tetracosatetraenoyl-CoA [cytosol] <=> 12,15,18,21-tetracosatetraenoyl-CoA [peroxisome]. MAR03021, encoded by ABCD1.
- hexacosanoyl-CoA [cytosol] <=> hexacosanoyl-CoA [peroxisome]. MAR03022, encoded by ABCD1. PMID 18757502.
- hexacosenoyl-CoA [cytosol] => hexacosenoyl-CoA [peroxisome]. MAR03023, encoded by ABCD1.
- (9Z,12Z,15Z,18Z,21Z)-tetracosapentaenoyl-CoA [cytosol] <=> (9Z,12Z,15Z,18Z,21Z)-tetracosapentaenoyl-CoA [peroxisome]. MAR03024, encoded by ABCD1.
- (9Z,12Z,15Z,18Z)-tetracosatetraenoyl-CoA [cytosol] <=> (9Z,12Z,15Z,18Z)-tetracosatetraenoyl-CoA [peroxisome]. MAR03025, encoded by ABCD1.
- ADP [cytosol] + AMP [peroxisome] <=> ADP [peroxisome] + AMP [cytosol]. MAR03473, encoded by SLC25A17. PMID 12445829, 16756494, 22185573.
- H2O2 [cytosol] <=> H2O2 [peroxisome]. MAR03947, no gene assigned.
- DHAP [cytosol] <=> DHAP [peroxisome]. MAR04393, no gene assigned. PMID 17045662.
- O2 [cytosol] <=> O2 [peroxisome]. MAR04900, no gene assigned.
- ADP [cytosol] + ATP [peroxisome] <=> ADP [peroxisome] + ATP [cytosol]. ATP:ADP phosphatransferase, encoded by NME3 or NME4 or NME7 or NME6 or NME1 or NME2. PMID 1459, 18406340, 8132483, 14598172.
- acylglycerone-phosphate [cytosol] <=> acylglycerone-phosphate [peroxisome]. MAR07590, no gene assigned.
- alkyl-glycerone-3-phosphate [cytosol] <=> alkyl-glycerone-3-phosphate [peroxisome]. MAR07596, no gene assigned.
- glycolate [cytosol] => glycolate [peroxisome]. MAR07705, no gene assigned.
- O2- [cytosol] <=> O2- [peroxisome]. MAR08414, no gene assigned.
- hypoxanthine [cytosol] => hypoxanthine [peroxisome]. MAR08754, no gene assigned.
- ethanol [cytosol] <=> ethanol [peroxisome]. MAR08756, no gene assigned.
- D-arginine [cytosol] <=> D-arginine [peroxisome]. MAR09181, no gene assigned.
- deamido-NAD [cytosol] <=> deamido-NAD [nucleus]. MAR04274, no gene assigned.
- CMP-N-acetylneuraminate [cytosol] <=> CMP-N-acetylneuraminate [nucleus]. MAR04535, encoded by SLC35A1.
- CTP [cytosol] <=> CTP [nucleus]. MAR05423, no gene assigned.
- N-acetylneuraminate [cytosol] <=> N-acetylneuraminate [nucleus]. MAR05424, no gene assigned.
- 5-pp-inspP5 [cytosol] <=> 5-pp-inspP5 [nucleus]. MAR07653, no gene assigned.
- biocytin [cytosol] <=> biocytin [nucleus]. MAR07664, no gene assigned.
- SAM [cytosol] <=> SAM [nucleus]. MAR07765, no gene assigned.
- ATP [cytosol] <=> ATP [nucleus]. MAR07786, no gene assigned.
- GTP [cytosol] <=> GTP [nucleus]. MAR07792, no gene assigned.
- dTDP [cytosol] <=> dTDP [nucleus]. MAR07856, no gene assigned.
- dUDP [cytosol] <=> dUDP [nucleus]. MAR07858, no gene assigned.
- dATP [cytosol] <=> dATP [nucleus]. MAR07861, no gene assigned.
- dGTP [cytosol] <=> dGTP [nucleus]. MAR07862, no gene assigned.
- [protein]-L-lysine [cytosol] <=> [protein]-L-lysine [nucleus]. MAR08024, no gene assigned.
- cGMP [cytosol] <=> cGMP [nucleus]. MAR08082, no gene assigned.
- O2- [cytosol] <=> O2- [nucleus]. MAR08412, no gene assigned.
- PI pool [cytosol] <=> PI pool [nucleus]. MAR08828, no gene assigned.
- 1D-myo-inositol-1,3,4,5,6-pentakisphosphate [cytosol] <=> 1D-myo-inositol-1,3,4,5,6-pentakisphosphate [nucleus]. MAR08839, no gene assigned.
- myo-inositol-hexakisphosphate [cytosol] <=> myo-inositol-hexakisphosphate [nucleus]. MAR08843, no gene assigned.
- 1D-myo-inositol-bisdiphosphate-tetrakisphosphate [cytosol] <=> 1D-myo-inositol-bisdiphosphate-tetrakisphosphate [nucleus]. MAR08844, no gene assigned.
- glucosylceramide pool [cytosol] <=> glucosylceramide pool [lysosome]. MAR00769, no gene assigned.
- psychosine [cytosol] <=> psychosine [lysosome]. MAR00913, no gene assigned.
- PAPS [cytosol] <=> PAPS [lysosome]. MAR00929, no gene assigned.
- chitobiose [extracellular] => chitobiose [lysosome]. MAR03987, no gene assigned. PMID 17267599.
- H2O [cytosol] => H2O [lysosome]. MAR04887, no gene assigned. PMID 3888072, 4684694.
- ADP [lysosome] + ATP [cytosol] => ADP [cytosol] + ATP [lysosome]. ATP:ADP phosphatransferase, encoded by NME3 or NME4 or NME7 or NME6 or NME1 or NME2. PMID 1459, 18406340, 8132483, 14598172.
- arginine [lysosome] => arginine [cytosol]. MAR05048, encoded by SLC36A1. PMID 17466261, 7718542, 10049700, 10072483, 10391915, 10574970, 11004451, 11311135, 11389679, 11557028, 11564694, 11742812, 11827462, 12117417, 12824232, 14574404, 14770310, 7690540, 9751058, 9759917, 12883891, 16288981, 1904693, 4424190, 6432599, 9868191, 15465786, 16082501.
- asparagine [lysosome] => asparagine [cytosol]. MAR05049, encoded by SLC36A1. PMID 11452978.
- aspartate [lysosome] => aspartate [cytosol]. MAR05050, encoded by SLC36A1.
- cysteine [lysosome] => cysteine [cytosol]. MAR05051, encoded by SLC36A1. PMID 911815.
- glutamine [lysosome] => glutamine [cytosol]. MAR05052, encoded by SLC36A1. PMID 11311135, 11742806, 15280038, 16785209, 9829974.
- glycine [lysosome] => glycine [cytosol]. MAR05053, encoded by SLC36A1. PMID 16171773, 911815.
- histidine [lysosome] => histidine [cytosol]. MAR05054, encoded by SLC36A1. PMID 14770310, 11004451, 15465786, 16082501, 17466261, 7718542, 10049700, 10072483, 10391915, 10574970, 11311135, 11389679, 11557028, 11564694, 11742812, 11827462, 12117417, 12824232, 14574404, 7690540, 9751058, 9759917, 12883891, 16288981, 1904693, 4424190, 6432599, 9868191.
- leucine [lysosome] => leucine [cytosol]. MAR05055, encoded by SLC36A1. PMID 911815, 12930836, 16288981.
- lysine [lysosome] => lysine [cytosol]. MAR05056, encoded by SLC36A1. PMID 17466261, 7718542, 10049700, 10072483, 10391915, 10574970, 11004451, 11311135, 11389679, 11557028, 11564694, 11742812, 11827462, 12117417, 12824232, 14574404, 14770310, 7690540, 9751058, 9759917, 12883891, 16288981, 1904693, 4424190, 6432599, 9868191, 15465786, 16082501.
- methionine [lysosome] => methionine [cytosol]. MAR05057, encoded by SLC36A1. PMID 12930836, 16288981, 911815, 10049700, 10574970, 11389679, 11557028, 11564694, 12824232, 14574404.
- phenylalanine [lysosome] => phenylalanine [cytosol]. MAR05058, encoded by SLC36A1. PMID 10049700, 10574970, 11389679, 11557028, 11564694, 12824232, 14574404.
- proline [lysosome] => proline [cytosol]. MAR05059, encoded by SLC36A1. PMID 11004451, 911815.
- serine [lysosome] => serine [cytosol]. MAR05060, encoded by SLC36A1. PMID 11004451, 911815.
- tryptophan [lysosome] => tryptophan [cytosol]. MAR05061, encoded by SLC36A1.
- tyrosine [lysosome] => tyrosine [cytosol]. MAR05062, encoded by OCA2 or SLC36A1. PMID 12930836, 16288981, 911815, 10049700, 10574970, 11389679, 11557028, 11564694, 12824232, 14574404.
- valine [lysosome] => valine [cytosol]. MAR05063, encoded by SLC36A1.
- alanine [lysosome] => alanine [cytosol]. MAR05064, encoded by SLC36A1. PMID 4684694, 911815.
- isoleucine [lysosome] => isoleucine [cytosol]. MAR05065, encoded by SLC36A1. PMID 11004451, 11078698, 11311135, 11742806, 16785209, 911815.
- threonine [lysosome] => threonine [cytosol]. MAR05066, encoded by SLC36A1. PMID 911815.
- glutamate [lysosome] => glutamate [cytosol]. MAR05067, encoded by SLC36A1.
- haptoglobin [extracellular] => haptoglobin [lysosome]. MAR05214, no gene assigned.
- H+ [cytosol] + N-acetylneuraminate [cytosol] <=> H+ [lysosome] + N-acetylneuraminate [lysosome]. MAR07196, encoded by SLC17A5.
- heparan sulfate proteoglycan [extracellular] => heparan sulfate proteoglycan [lysosome]. MAR07224, no gene assigned.
- keratan sulfate I [extracellular] => keratan sulfate I [lysosome]. MAR07374, no gene assigned.
- keratan sulfate II (core 2-linked) [extracellular] => keratan sulfate II (core 2-linked) [lysosome]. MAR07454, no gene assigned.
- keratan sulfate II (core 4-linked) [extracellular] => keratan sulfate II (core 4-linked) [lysosome]. MAR07483, no gene assigned.
- chondroitin sulfate B - dermatan sulfate (IdoA2S-GalNAc4S) proteoglycan [extracellular] => chondroitin sulfate B - dermatan sulfate (IdoA2S-GalNAc4S) proteoglycan [lysosome]. MAR07512, no gene assigned.
- chondroitin sulfate C (GalNAc6S-GlcA) proteoglycan [extracellular] => chondroitin sulfate C (GalNAc6S-GlcA) proteoglycan [lysosome]. MAR07524, no gene assigned.
- chondroitin sulfate D (GlcNAc6S-GlcA2S) proteoglycan [extracellular] => chondroitin sulfate D (GlcNAc6S-GlcA2S) proteoglycan [lysosome]. MAR07540, no gene assigned.
- chondroitin sulfate E (GalNAc4,6diS-GlcA) proteoglycan [extracellular] => chondroitin sulfate E (GalNAc4,6diS-GlcA) proteoglycan [lysosome]. MAR07556, no gene assigned.
- PA6 [extracellular] => PA6 [lysosome]. MAR07581, no gene assigned.
- n2m2nmasn [extracellular] => n2m2nmasn [lysosome]. MAR07584, no gene assigned.
- AMP [cytosol] <=> AMP [lysosome]. MAR07711, no gene assigned.
- CMP [cytosol] <=> CMP [lysosome]. MAR07720, no gene assigned.
- dTMP [cytosol] <=> dTMP [lysosome]. MAR07724, no gene assigned.
- CoA [cytosol] <=> CoA [lysosome]. MAR07730, no gene assigned.
- H2O2 [cytosol] <=> H2O2 [lysosome]. MAR07762, no gene assigned.
- ATP [cytosol] + 3 H+ [cytosol] + H2O [cytosol] => ADP [cytosol] + 4 H+ [lysosome] + Pi [cytosol]. MAR07799, encoded by ATP6V0A1 or ATP6V1H or ATP6AP1 or ATP6V0A4 or TCIRG1 or ATP6V0B or ATP6V0D1 or ATP6V0A2 or ATP6V0C.
- 10-formyl-THF-glu(7) [cytosol] => 10-formyl-THF-glu(7) [lysosome]. MAR07924, no gene assigned.
- heptaglutamyl-folate(DHF) [cytosol] => heptaglutamyl-folate(DHF) [lysosome]. MAR08125, no gene assigned.
- heptaglutamyl-folate(THF) [cytosol] => heptaglutamyl-folate(THF) [lysosome]. MAR08127, no gene assigned.
- alpha-GalNAc-globoside [cytosol] <=> alpha-GalNAc-globoside [lysosome]. MAR08200, no gene assigned.
- sulfatide galactocerebroside [cytosol] <=> sulfatide galactocerebroside [lysosome]. MAR08208, no gene assigned.
- digalactosylceramide [cytosol] <=> digalactosylceramide [lysosome]. MAR08216, no gene assigned.
- maltotriose [cytosol] <=> maltotriose [lysosome]. MAR08590, no gene assigned.
- methanol [cytosol] <=> methanol [lysosome]. MAR08753, no gene assigned.
- 6-deoxy-L-galactose [lysosome] => 6-deoxy-L-galactose [cytosol]. MAR08875, no gene assigned.
- glucuronate [cytosol] + H+ [cytosol] <=> glucuronate [lysosome] + H+ [lysosome]. MAR08887, encoded by SLC17A5.
- H+ [cytosol] + L-iduronic acid [cytosol] <=> H+ [lysosome] + L-iduronic acid [lysosome]. MAR08908, encoded by SLC17A5.
- CDP-diacylglycerol-LD-PI pool [lysosome] => CDP-diacylglycerol-LD-PI pool [endoplasmic reticulum]. MAR00612, no gene assigned.
- PE-LD pool [lysosome] => PE-LD pool [endoplasmic reticulum]. MAR05252, no gene assigned.
- 2 PE-LD pool [cytosol] <=> 2 PE-LD pool [endoplasmic reticulum]. Transport of Lysophosphatidylethanolamine, encoded by FABP1. PMID 9555061, 18511927, 9054409, 9082452, 19019918. https://doi.org/doi:10.7282/T3VX0GPX
- [protein]-L-asparagine [lysosome] <=> [protein]-L-asparagine [endoplasmic reticulum]. MAR07284, no gene assigned.
- stearidonic acid [lysosome] => stearidonic acid [cytosol]. MAR09793, encoded by SLC27A5.
- ATP [cytosol] + H2O [cytosol] + stearidonic acid [cytosol] => ADP [cytosol] + H+ [cytosol] + Pi [cytosol] + stearidonic acid [extracellular]. MAR00355, encoded by ABCA1.
- stearidonic acid [extracellular] => stearidonic acid [cytosol]. MAR00352, encoded by SLC27A6 or FABP3 or CD36 or SLC27A3 or FABP2 or FABP1 or FABP7 or FABP5 or FABP6 or FABP4.
- ceramide pool [cytosol] => ceramide pool [Golgi apparatus]. MAR00731, encoded by CERT1.
- UDP-galactose [cytosol] + UMP [Golgi apparatus] <=> UDP-galactose [Golgi apparatus] + UMP [cytosol]. MAR00918, encoded by SLC35A3 or SLC35D2.
- UMP [cytosol] <=> UMP [lysosome]. MAR07715, no gene assigned.
- UDP-glucuronate [cytosol] + UMP [Golgi apparatus] <=> UDP-glucuronate [Golgi apparatus] + UMP [cytosol]. MAR07204, no gene assigned.
- UDP-N-acetyl-D-galactosamine [cytosol] + UMP [Golgi apparatus] <=> UDP-N-acetyl-D-galactosamine [Golgi apparatus] + UMP [cytosol]. MAR07433, encoded by SLC35A2.
- UDP-N-acetylglucosamine [cytosol] + UMP [Golgi apparatus] <=> UDP-N-acetylglucosamine [Golgi apparatus] + UMP [cytosol]. MAR07434, encoded by SLC35D2.
- UDP-glucuronate [cytosol] + UMP [endoplasmic reticulum] <=> UDP-glucuronate [endoplasmic reticulum] + UMP [cytosol]. MAR04880, encoded by SLC35D1. PMID 9759482.
- CTP [cytosol] + UMP [mitochondria] <=> CTP [mitochondria] + UMP [cytosol]. MAR20148, encoded by SLC25A36. PMID 25320081.
- CTP [cytosol] + GMP [mitochondria] <=> CTP [mitochondria] + GMP [cytosol]. MAR20139, encoded by SLC25A36. PMID 25320081.
- GMP [cytosol] <=> GMP [lysosome]. MAR07727, no gene assigned.
- GDP-L-fucose [cytosol] + GMP [Golgi apparatus] <=> GDP-L-fucose [Golgi apparatus] + GMP [cytosol]. MAR07733, encoded by SLC35C1.
- H2O [cytosol] <=> H2O [Golgi apparatus]. MAR04892, no gene assigned.
- Xyl-L-Ser-[protein] [endoplasmic reticulum] => Xyl-L-Ser-[protein] [Golgi apparatus]. MAR07201, no gene assigned.
- CMP [Golgi apparatus] + CMP-N-acetylneuraminate [cytosol] <=> CMP [cytosol] + CMP-N-acetylneuraminate [Golgi apparatus]. MAR07693, encoded by SLC35A1.
- PAPS [cytosol] <=> PAPS [Golgi apparatus]. MAR07740, encoded by SLC35B2.
- GDP [cytosol] + H+ [cytosol] <=> GDP [Golgi apparatus] + H+ [Golgi apparatus]. MAR07743, encoded by KPNA6 or XPO7 or XPO6.
- cGMP [cytosol] <=> cGMP [Golgi apparatus]. MAR08084, no gene assigned.
- cAMP [cytosol] <=> cAMP [Golgi apparatus]. MAR08086, no gene assigned.
- glucosylceramide pool [cytosol] <=> glucosylceramide pool [Golgi apparatus]. MAR08146, encoded by CERT1.
- N-acetylgalactosamine [cytosol] <=> N-acetylgalactosamine [Golgi apparatus]. MAR08193, no gene assigned.
- alpha-GalNAc-globoside [cytosol] <=> alpha-GalNAc-globoside [Golgi apparatus]. MAR08199, no gene assigned.
- sulfatide galactocerebroside [cytosol] <=> sulfatide galactocerebroside [Golgi apparatus]. MAR08207, no gene assigned.
- mannose [Golgi apparatus] => mannose [cytosol]. MAR08920, no gene assigned.
- mannose [cytosol] <=> mannose [extracellular]. MAR04973, encoded by SLC2A3 or SLC2A1 or SLC2A2. PMID 12750891.
- [protein]-L-serine [Golgi apparatus] <=> [protein]-L-serine [lysosome]. MAR07432, no gene assigned.
- [protein]-L-serine [lysosome] <=> [protein]-L-serine [endoplasmic reticulum]. MAR07198, no gene assigned.
- (alpha-D-mannosyl)8-beta-D-mannosyl-diacetylchitobiosyl-L-asparagine (protein) [endoplasmic reticulum] => (alpha-D-mannosyl)8-beta-D-mannosyl-diacetylchitobiosyl-L-asparagine (protein) [Golgi apparatus]. MAR07307, no gene assigned.
- 5beta-cholestan-3alpha,7alpha,12alpha-triol [cytosol] <=> 5beta-cholestan-3alpha,7alpha,12alpha-triol [endoplasmic reticulum]. MAR01809, no gene assigned.
- ceramide pool [cytosol] <=> ceramide pool [endoplasmic reticulum]. MAR00730, encoded by CERT1 or VAPB or CSNK1G2 or PRKD1. PMID 10856719.
- glucosylceramide pool [cytosol] => glucosylceramide pool [endoplasmic reticulum]. MAR00768, encoded by CERT1. PMID 10856719.
- 5(S)-HETE [cytosol] => 5(S)-HETE [endoplasmic reticulum]. MAR00966, no gene assigned.
- GSH [cytosol] <=> GSH [endoplasmic reticulum]. MAR01035, no gene assigned.
- 5-oxo-6-trans-LTB4 [cytosol] <=> 5-oxo-6-trans-LTB4 [endoplasmic reticulum]. MAR01143, no gene assigned.
- 5-oxo-(6E)-12-epi-LTB4 [cytosol] <=> 5-oxo-(6E)-12-epi-LTB4 [endoplasmic reticulum]. MAR01189, no gene assigned.
- 2 H+ [cytosol] + prostaglandin G1 [cytosol] <=> H2O [endoplasmic reticulum] + prostaglandin H1 [cytosol]. MAR01392 (EC 1.14.99.1), encoded by PTGS2 or PTGS1.
- leukotriene B5 [cytosol] <=> leukotriene B5 [endoplasmic reticulum]. MAR02554, no gene assigned.
- AMP [cytosol] + ATP [endoplasmic reticulum] <=> AMP [endoplasmic reticulum] + ATP [cytosol]. MAR04846, no gene assigned. PMID 14598172, 18406340, 9759482.
- UDP-glucose [cytosol] <=> UDP-glucose [endoplasmic reticulum]. MAR04878, no gene assigned. PMID 7050120.
- UDP-N-acetylglucosamine [cytosol] + UMP [endoplasmic reticulum] => UDP-N-acetylglucosamine [endoplasmic reticulum] + UMP [cytosol]. MAR04881, encoded by SLC35D2. PMID 12759756, 17466261, 9759482.
- ADP [endoplasmic reticulum] + ATP [cytosol] => ADP [cytosol] + ATP [endoplasmic reticulum]. ATP:ADP phosphatransferase, encoded by NME3 or NME4 or NME7 or NME6 or NME1 or NME2. PMID 1459, 18406340, 8132483, 14598172.
- CMP [cytosol] <=> CMP [endoplasmic reticulum]. MAR04941, no gene assigned. PMID 7325681.
- H+ [cytosol] + Pi [cytosol] <=> H+ [endoplasmic reticulum] + Pi [endoplasmic reticulum]. MAR05342, encoded by SLC17A7 or SLC17A3. PMID 8691743.
- UDP-galactose [cytosol] + UMP [endoplasmic reticulum] => UDP-galactose [endoplasmic reticulum] + UMP [cytosol]. MAR06385, encoded by SLC35A2. PMID 12759756.
- glucose-6-phosphate [cytosol] + Pi [endoplasmic reticulum] => glucose-6-phosphate [endoplasmic reticulum] + Pi [cytosol]. MAR06386, encoded by SEC11C. PMID 12811562.
- alpha-tocotrienol [cytosol] <=> alpha-tocotrienol [endoplasmic reticulum]. MAR06425, no gene assigned.
- gamma-tocopherol [cytosol] <=> gamma-tocopherol [endoplasmic reticulum]. MAR06463, no gene assigned.
- alpha-tocopherol [cytosol] <=> alpha-tocopherol [endoplasmic reticulum]. MAR06475, no gene assigned.
- dolichyl-phosphate [endoplasmic reticulum] => dolichyl-phosphate [cytosol]. MAR07257, no gene assigned.
- dolichyl-phosphate-D-mannose [cytosol] => dolichyl-phosphate-D-mannose [endoplasmic reticulum]. MAR07272, no gene assigned.
- G00006 [cytosol] => G00006 [endoplasmic reticulum]. MAR07273, no gene assigned.
- FADH2 [cytosol] => FADH2 [endoplasmic reticulum]. MAR07789, no gene assigned.
- pregnenolone sulfate [cytosol] <=> pregnenolone sulfate [endoplasmic reticulum]. MAR07947, no gene assigned.
- estrone-glucuronide [cytosol] <=> estrone-glucuronide [endoplasmic reticulum]. MAR07963, no gene assigned.
- androsterone-glucuronide [cytosol] <=> androsterone-glucuronide [endoplasmic reticulum]. MAR07966, no gene assigned.
- etiocholan-3alpha-ol-17-one 3-glucuronide [cytosol] <=> etiocholan-3alpha-ol-17-one 3-glucuronide [endoplasmic reticulum]. MAR07981, no gene assigned.
- 16-glucuronide-estriol [cytosol] <=> 16-glucuronide-estriol [endoplasmic reticulum]. MAR07985, no gene assigned.
- 5alpha-dihydrotestosterone-glucuronide [cytosol] <=> 5alpha-dihydrotestosterone-glucuronide [endoplasmic reticulum]. MAR07989, no gene assigned.
- ebastine [cytosol] <=> ebastine [endoplasmic reticulum]. MAR08058, no gene assigned.
- sphingosine-1-phosphate [cytosol] <=> sphingosine-1-phosphate [endoplasmic reticulum]. MAR08234, no gene assigned.
- sphinganine-1-phosphate [cytosol] <=> sphinganine-1-phosphate [endoplasmic reticulum]. MAR08239, no gene assigned.
- D-glucurono-6,3-lactone [cytosol] <=> D-glucurono-6,3-lactone [endoplasmic reticulum]. MAR08350, no gene assigned.
- testosterone glucuronide [cytosol] <=> testosterone glucuronide [endoplasmic reticulum]. MAR08851, no gene assigned.
- etiocholanolone [cytosol] <=> etiocholanolone [endoplasmic reticulum]. MAR09177, no gene assigned.
- 5-hydroxy-L-tryptophan [cytosol] + ATP [cytosol] + H2O [cytosol] => 5-hydroxy-L-tryptophan [extracellular] + ADP [cytosol] + H+ [cytosol] + Pi [cytosol]. 5-Hydroxy-L-Tryptophan Secretion via Secretory Vesicle (ATP Driven) (EC 1.13.11.52), encoded by SLC18A1 or SLC18A2. PMID 12827358, 15383652.
- acetyl-CoA [cytosol] <=> acetyl-CoA [endoplasmic reticulum]. Acetyl Coenzyme A Transport, encoded by SLC33A1.
- adrenaline [cytosol] + ATP [cytosol] + H2O [cytosol] => ADP [cytosol] + adrenaline [extracellular] + H+ [cytosol] + Pi [cytosol]. Adrenaline Secretion via Secretory Vesicle (ATP Driven), encoded by SLC18A1 or SLC18A2. PMID 12827358, 15383652.
- ATP [cytosol] + H2O [cytosol] => ADP [cytosol] + H+ [lysosome] + Pi [cytosol]. V-Type ATPase, H+ Transporting, Lysosomal (EC 3.6.3.14), encoded by ((ATP6V0A4 and ATP6V0E1 and ATP6V0B and ATP6V0D1 and ATP6V0C) or (ATP6V0A1 and ATP6V0E1 and ATP6V0B and ATP6V0D1 and ATP6V0C) or (TCIRG1 and ATP6V0E1 and ATP6V0B and ATP6V0D1 and ATP6V0C) or (ATP6V0E1 and ATP6V0B and ATP6V0D1 and ATP6V0A2 and ATP6V0C)) and ((ATP6V1H and ATP6V1D and ATP6V1A and ATP6V1F and ATP6V1E1 and ATP6V1G1 and ATP6V1B2 and ATP6V1C1) or (ATP6V1H and ATP6V1D and ATP6V1A and ATP6V1B1 and ATP6V1F and ATP6V1E1 and ATP6V1G1 and ATP6V1C1) or (ATP6V1H and ATP6V1D and ATP6V1A and ATP6V1F and ATP6V1E1 and ATP6V1B2 and ATP6V1C1 and ATP6V1G2) or (ATP6V1H and ATP6V1D and ATP6V1A and ATP6V1B1 and ATP6V1F and ATP6V1E1 and ATP6V1C1 and ATP6V1G2)). PMID 10224039, 12628346.
- ATP [cytosol] + biotin [extracellular] + H2O [cytosol] + Na+ [extracellular] => ADP [cytosol] + biotin [cytosol] + H+ [cytosol] + Na+ [cytosol] + Pi [cytosol]. Biotin Transport via Sodium Symport, encoded by SLC5A6. PMID 10329687, 10334869, 12646417, 15561972, 9516450.
- biotin [extracellular] + H+ [cytosol] => biotin [cytosol] + H+ [extracellular]. Biotin Uptake (Antiport), encoded by SLC19A3. PMID 14770311, 15623830.
- farnesyl-PP [peroxisome] <=> farnesyl-PP [endoplasmic reticulum]. Lipid, Flip-Flop Intracellular Transport (EC 6.3.2.17), no gene assigned. PMID 12121718, 12840657, 14713247.
- ATP [cytosol] + H+ [extracellular] + H2O [cytosol] + K+ [extracellular] + 2 Na+ [cytosol] => ADP [cytosol] + H+ [cytosol] + K+ [cytosol] + 2 Na+ [extracellular] + Pi [cytosol]. H+/K+ Gastric/Non-Gastric P-ATPase And ABC ATPase (EC 3.6.3.10), encoded by ATP12A and ATP4B. PMID 2160952, 7900835.
- Na+ [cytosol] + NH4+ [extracellular] <=> Na+ [extracellular] + NH4+ [cytosol]. Sodium/Ammonium Proton Antiporter, encoded by SLC9A3 or SLC9A1 or SLC9A2. PMID 10444453, 12845533, 2536298, 2581505, 7631746, 8199403, 8595899.
- H+ [extracellular] + NH4+ [cytosol] <=> H+ [cytosol] + NH4+ [extracellular]. Transport of Ammonium ion via Proton Antiport (EC 2.7.4.6), encoded by RHAG or RHBG. PMID 10444453, 11024028, 12920597, 1417776, 14966114, 15284342, 8595899.
- ATP [cytosol] + H2O [cytosol] + PC-LD pool [mitochondria] => ADP [cytosol] + H+ [cytosol] + PC-LD pool [cytosol] + Pi [cytosol]. Phosphatidylcholine Flippase (EC 3.6.3.1), encoded by ATP10A. PMID 10856717, 11353404.
- ATP [cytosol] + H2O [cytosol] + PC-LD pool [cytosol] => ADP [cytosol] + H+ [cytosol] + PC-LD pool [extracellular] + Pi [cytosol]. MAR00476, encoded by ABCB4 or ABCA1. PMID 16858612.
- PC-LD pool [cytosol] <=> PC-LD pool [Golgi apparatus]. MAR00734, no gene assigned.
- PC-LD pool [cytosol] <=> PC-LD pool [endoplasmic reticulum]. MAR00461, encoded by PCTP.
- PC-LD pool [cytosol] <=> PC-LD pool [nucleus]. Phosphatidylcholine Scramblase, no gene assigned.
- ATP [cytosol] + H2O [cytosol] + PE-LD pool [extracellular] => ADP [cytosol] + H+ [cytosol] + PE-LD pool [cytosol] + Pi [cytosol]. Phosphatidylethanolamine Flippase (EC 3.6.3.1), encoded by ABCB4 or ATP8A1 or ATP10A. PMID 10198212, 10856717, 11353404.
- ATP [cytosol] + H2O [cytosol] + PE-LD pool [cytosol] => ADP [cytosol] + H+ [cytosol] + PE-LD pool [mitochondria] + Pi [cytosol]. Phosphatidylethanolamine Flippase (EC 3.6.3.1), encoded by ATP8A1 or ATP10A. PMID 10198212, 10856717, 11353404.
- ATP [cytosol] + H2O [cytosol] + Na+ [extracellular] + pantothenate [extracellular] => ADP [cytosol] + H+ [cytosol] + Na+ [cytosol] + pantothenate [cytosol] + Pi [cytosol]. Pantothenate Sodium Symporter Ii, encoded by SLC5A6. PMID 10329687, 10334869, 12646417, 15561972, 9516450.
- 2(S)-pristanal [peroxisome] <=> 2(S)-pristanal [cytosol]. Transport of Pristanal, Peroxisomal, no gene assigned.
- Protein-Linked Serine Or Threonine Residue (O-Glycosylation Site) [Golgi apparatus] <=> Protein-Linked Serine Or Threonine Residue (O-Glycosylation Site) [lysosome]. Ser/Thr Transport (from Golgi to Lysosome), no gene assigned. PMID 10811962, 11161786.
- 3 H2O [extracellular] + thiamin-PPP [cytosol] => 3 H2O [cytosol] + thiamin-PPP [extracellular]. Thiamine Triphosphate Transport in via Anion Antiport, encoded by SLC19A1. PMID 10542220, 14770311.
- stearidonic acid [lysosome] => stearidonic acid [endoplasmic reticulum]. Solute Carrier Family 27 (Fatty Acid Transporter), Member 5 Tcdb:4.C.1.1.5 Tcdb:4.C.1.1.8, encoded by SLC27A5. PMID 11023036, 12739169, 12856180, 12883891, 1554704, 18021224, 4553030, 793184, 8725559, 8781017.
- choloyl-CoA [endoplasmic reticulum] <=> choloyl-CoA [cytosol]. Postulated Transport Reaction, no gene assigned. PMID 10884298, 6469982.
- O-acetylcarnitine [peroxisome] <=> O-acetylcarnitine [cytosol]. Transport of Acetylcarnitine from Peroxisomes to Cytosol, encoded by SLC25A20. PMID 10486279, 11257506.
- O-acetylcarnitine [cytosol] <=> O-acetylcarnitine [mitochondria]. O-Acetylcarnintine Transport into Mitochondria via Diffusion (EC 3.1.3.2), encoded by SLC25A20. PMID 14598172, 977593.
- Na+ [cytosol] + O-acetylcarnitine [cytosol] <=> Na+ [extracellular] + O-acetylcarnitine [extracellular]. Transport of O-Acetylcarnitine, encoded by SLC22A5.
- 4,8-dimethylnonanoylcarnitine [peroxisome] <=> 4,8-dimethylnonanoylcarnitine [cytosol]. Transport of Dimethylnonanoylcarnitine from Peroxisomes to Cytosol, encoded by SLC25A20. PMID 11001805, 10486279, 11257506.
- (4Z,7Z,10Z,13Z,16Z)-docosapentaenoyl-CoA [cytosol] + ATP [cytosol] + H2O [cytosol] => (4Z,7Z,10Z,13Z,16Z)-docosapentaenoyl-CoA [peroxisome] + ADP [cytosol] + H+ [cytosol] + Pi [cytosol]. Transport of Docosapentenoylcoa into Peroxisomes., encoded by ABCD1 and ABCD2. PMID 18854420.
- ATP [cytosol] + H2O [cytosol] + 13-Docosenoyl Coenzyme A [cytosol] => ADP [cytosol] + H+ [cytosol] + Pi [cytosol] + 13-Docosenoyl Coenzyme A [peroxisome]. Transport of 13-Docosenoylcoa into Peroxisomes, encoded by ABCD1 and ABCD2. PMID 18854420.
- ATP [cytosol] + docosanoyl-CoA [cytosol] + H2O [cytosol] => ADP [cytosol] + docosanoyl-CoA [peroxisome] + H+ [cytosol] + Pi [cytosol]. Transport of Behenoylcoa into Peroxisomes, encoded by ABCD1 and ABCD2. PMID 18854420.
- (15Z)-tetracosenoyl-CoA [cytosol] + ATP [cytosol] + H2O [cytosol] => (15Z)-tetracosenoyl-CoA [peroxisome] + ADP [cytosol] + H+ [cytosol] + Pi [cytosol]. Transport of Nervonylcoa into Peroxisomes, encoded by ABCD1 and ABCD2. PMID 18854420.
- ATP [cytosol] + H2O [cytosol] + Pristanoyl Coenzyme A [cytosol] => ADP [cytosol] + H+ [cytosol] + Pi [cytosol] + Pristanoyl Coenzyme A [peroxisome]. Transport of Pristanoylcoa from Cytosol to Peroxisomes., encoded by ABCD3. PMID 11356164.
- ATP [cytosol] + H2O [cytosol] + phytanoyl-CoA [cytosol] => ADP [cytosol] + H+ [cytosol] + phytanoyl-CoA [peroxisome] + Pi [cytosol]. Transport of Phytanoylcoa from Cytosol to Peroxisomes., encoded by ABCD3. PMID 11356164.
- ATP [cytosol] + H2O [cytosol] + stearoyl-CoA [cytosol] => ADP [cytosol] + H+ [cytosol] + Pi [cytosol] + stearoyl-CoA [peroxisome]. Transport of Stearoyl Coenzyme A from Cytosol to Peroxisomes, encoded by ABCD1. PMID 10856709, 9063439, 11257506.
- (6Z,9Z,12Z,15Z)-octadecatetraenoyl-CoA [cytosol] + ATP [cytosol] + H2O [cytosol] => ADP [cytosol] + H+ [cytosol] + Pi [cytosol] + (6Z,9Z,12Z,15Z)-octadecatetraenoyl-CoA [peroxisome]. Transport of Stearidonylcoa into Peroxisomes., encoded by ABCD1. PMID 17039367.
- H+ [extracellular] + D-alanyl-D-alanine [extracellular] => H+ [cytosol] + D-alanyl-D-alanine [cytosol]. Transport of Alanylalanine by the Apical Pept1 Amino Acid Transporters, encoded by SLC15A1. PMID 7858848, 14965252, 14977407, 10330047.
- ascorbate [extracellular] + ATP [cytosol] + H2O [cytosol] + 2 Na+ [extracellular] => ADP [cytosol] + ascorbate [cytosol] + H+ [cytosol] + 2 Na+ [cytosol] + Pi [cytosol]. Transport of L-Ascorbate by Svct1 Or Svct2 Transporter, encoded by SLC23A2. PMID 18094143, 11396616, 17222174. https://doi.org/10.1258/000456306775141713 chapter 19, page 395-398
- beta-alanine [extracellular] + H+ [extracellular] => beta-alanine [cytosol] + H+ [cytosol]. Transport of Beta Alanine by Pat1 in Renal And Intestinal Cells, encoded by SLC36A1. PMID 17123464, 18400692, 11390972, 15345686, 18195088.
- H+ [extracellular] + carnosine [extracellular] => carnosine [cytosol] + H+ [cytosol]. Transport of L-Carnosine by the Apical Pept1 Amino Acid Transporters, encoded by SLC15A1. PMID 7858848, 14965252, 14977407, 10330047.
- Glycyl-Glycine [extracellular] => Glycyl-Glycine [cytosol]. Transport of Glycyl-Glycine by the Apical Pept1 Amino Acid Transporters, encoded by SLC15A1. PMID 7858848, 14965252, 14977407, 10330047.
- H+ [extracellular] + Glycyl-Phenylalanine [extracellular] => H+ [cytosol] + Glycyl-Phenylalanine [cytosol]. Transport of Glycylphenylalanine by the Apical Pept1 Amino Acid Transporters, encoded by SLC15A1. PMID 7858848, 14965252, 14977407, 10330047.
- H+ [extracellular] + Glycylproline [extracellular] => H+ [cytosol] + Glycylproline [cytosol]. Transport of Glycylproline by the Apical Pept1 Amino Acid Transporters, encoded by SLC15A1. PMID 7858848, 14965252, 14977407, 10330047.